Propanoate metabolism in Yarrowia lipolytica
Subsystem of v4.1.2 (Halion1/dFBA-Y.lipo), a genome-scale metabolic model of Yarrowia lipolytica. It holds 23 reactions and 28 genes.

reaction | equation | compartment | EC | gene rule | PMID
y000068: 4-aminobutyrate transaminase | 2-oxoglutarate + gamma-aminobutyrate => L-glutamate + succinic semialdehyde | cytoplasm | 2.6.1.19 | YALI0E18238g | 10590462
y000112: acetyl-CoA synthetase | acetate + ATP + CoA => acetyl-CoA + AMP + diphosphate | cytoplasm | 6.2.1.1 | YALI0F05962g | 8910545
y000103: acetyl-CoA C-acetyltransferase | 2 acetyl-CoA => acetoacetyl-CoA + CoA | cytoplasm | 2.3.1.9 | YALI0B08536g or YALI0E11099g | -
y000109: acetyl-CoA carboxylase, reaction | acetyl-CoA + ATP + bicarbonate => ADP + H+ + malonyl-CoA + phosphate | cytoplasm | 6.3.4.14 | YALI0E30591g and YALI0C11407g | -
y000113: acetyl-CoA synthetase | acetate + ATP + CoA => acetyl-CoA + AMP + diphosphate | mitochondrion | 6.2.1.1 | YALI0F05962g | -
y000104: acetyl-CoA C-acetyltransferase | 2 acetyl-CoA => acetoacetyl-CoA + CoA | mitochondrion | 2.3.1.9 | YALI0B08536g or YALI0E11099g | -
y000108: acetyl-Coa carboxylase | acetyl-CoA + ATP + bicarbonate => ADP + H+ + phosphate + malonyl-CoA | mitochondrion | 6.3.4.14, 6.4.1.2 | YALI0C11407g | 14761959
y000114: acetyl-CoA synthetase nuclear | ATP + CoA + acetate => acetyl-CoA + AMP + diphosphate | nucleus | 6.2.1.1 | YALI0F05962g | 16857587
y000117: aconitase | 2-methylcitrate <=> (2S,3R)-3-hydroxybutane-1,2,3-tricarboxylic acid | mitochondrion | 4.2.1.79 | YALI0F02497g | 16332871
y000501: glycine cleavage system | L-glycine + NAD + THF => 5,10-methylenetetrahydrofolate + ammonium + CO2 + NADH | mitochondrion | 1.4.4.2, 1.8.1.4, 2.1.2.10 | YALI0E00242g and YALI0F02849g and YALI0D20768g and YALI0A09856g | -
y000668: itaconate-CoA ligase (ADP-forming) | ATP + CoA + itaconate <=> ADP + itaconyl-CoA + phosphate | mitochondrion | 6.2.1.5 | YALI0D04741g and YALI0E24013g | 9874242
y000688: L-lactaldehyde:NADP+ 1-oxidoreductase | H+ + methylglyoxal + NADPH => (S)-lactaldehyde + NADP(+) | cytoplasm | 1.1.1.-, 1.1.1.21, 1.1.1.265, 1.1.1.283 | YALI0B08052g or YALI0C20251g or YALI0D07062g or YALI0D07634g or YALI0D08778g or YALI0D11616g or YALI0D12386g or YALI0F09097g or YALI0F24937g | 12722185
y000961: pyruvate dehydrogenase | CoA + NAD + pyruvate => acetyl-CoA + CO2 + NADH | mitochondrion | 1.2.4.1, 1.8.1.4, 2.3.1.12 | YALI0E27005g and YALI0F20702g and YALI0D20768g and YALI0B09845g and YALI0D23683g | 8433986
y001030: tetrahydrofolate aminomethyltransferase | 5,10-methenyl-THF + H2O => 5-formyltetrahydrofolic acid + H+ | mitochondrion | 1.4.4.2, 1.8.1.4, 2.1.2.10 | YALI0E00242g and YALI0F02849g and YALI0D20768g and YALI0A09856g | -
y000504: glycine-cleavage complex (lipoamide) | H+ + L-glycine + lipoamide => CO2 + S(8)-aminomethyldihydrolipoamide | mitochondrion | 1.4.4.2, 1.8.1.4, 2.1.2.10 | YALI0E00242g and YALI0F02849g and YALI0D20768g and YALI0A09856g | -
y000509: glycine-cleavage system (lipoamide) | S(8)-aminomethyldihydrolipoamide + THF => 5,10-methylenetetrahydrofolate + ammonium + dihydrolipoamide | mitochondrion | 1.4.4.2, 1.8.1.4, 2.1.2.10 | YALI0E00242g and YALI0F02849g and YALI0D20768g and YALI0A09856g | -
y000505: glycine-cleavage complex (lipoamide) | dihydrolipoamide + NAD => H+ + lipoamide + NADH | mitochondrion | 1.2.4.2, 1.4.4.2, 1.8.1.4, 2.1.2.10, 2.3.1.61 | YALI0E00242g and YALI0F02849g and YALI0D20768g and YALI0A09856g | -
y000832: oxoglutarate dehydrogenase (lipoamide) | 2-oxoglutarate + H+ + lipoamide => CO2 + S(8)-succinyldihydrolipoamide | mitochondrion | 1.2.4.2, 1.8.1.4, 2.3.1.61 | YALI0E16929g and YALI0D20768g and YALI0E33517g | 10224250
y000831: oxoglutarate dehydrogenase (dihydrolipoamide S-succinyltransferase) | CoA + S(8)-succinyldihydrolipoamide => dihydrolipoamide + succinyl-CoA | mitochondrion | 1.2.4.2, 1.8.1.4, 2.3.1.61 | YALI0E16929g and YALI0D20768g and YALI0E33517g | 2178788
y001022: succinate-CoA ligase (ADP-forming) | ADP + phosphate + succinyl-CoA => ATP + CoA + succinate | mitochondrion | 6.2.1.5 | YALI0D04741g and YALI0E24013g | 9874242
y000506: glycine-cleavage complex (lipoylprotein) | H+ + L-glycine + lipoylprotein => CO2 + S(8)-aminomethyldihydrolipoylprotein | mitochondrion | 1.4.4.2, 1.8.1.4, 2.1.2.10 | YALI0E00242g and YALI0F02849g and YALI0D20768g and YALI0A09856g | -
y000507: glycine-cleavage complex (lipoylprotein) | S(8)-aminomethyldihydrolipoylprotein + THF => 5,10-methylenetetrahydrofolate + ammonium + dihydrolipoylprotein | mitochondrion | 1.4.4.2, 1.8.1.4, 2.1.2.10 | YALI0E00242g and YALI0F02849g and YALI0D20768g and YALI0A09856g | -
y000508: glycine-cleavage complex (lipoylprotein) | dihydrolipoylprotein + NAD => H+ + lipoylprotein + NADH | mitochondrion | 1.4.4.2, 1.8.1.4, 2.1.2.10 | YALI0E00242g and YALI0F02849g and YALI0D20768g and YALI0A09856g | -

Genes: YALI0E18238g, YALI0B08536g, YALI0E11099g, YALI0C11407g, YALI0E30591g, YALI0F05962g, YALI0F02497g, YALI0E00242g, YALI0F02849g, YALI0D20768g, YALI0A09856g, YALI0D04741g, YALI0E24013g, YALI0B08052g, YALI0C20251g, YALI0D07062g, YALI0D07634g, YALI0D08778g, YALI0D11616g, YALI0D12386g, YALI0F09097g, YALI0F24937g, YALI0E16929g, YALI0E33517g, YALI0E27005g, YALI0F20702g, YALI0B09845g, YALI0D23683g